Base excision repair - Capnocytophaga sp. H2931
KEGG pathway capq03410
Organism: Capnocytophaga sp. H2931 (Prokaryotes > Bacteria > Bacteroidota > Capnocytophaga)
Derived from the reference map by orthology, which does not show that the pathway is active here.
Class: Genetic Information Processing > Replication and repair

Genes
* CGC52_01285: endonuclease III [K10773; EC 3.2.2.-, 4.2.99.18]
* CGC52_04670: uracil-DNA glycosylase [K03648; EC 3.2.2.27]
* mutY (CGC52_07585): A/G-specific adenine glycosylase [K03575; EC 3.2.2.31]
* xth (CGC52_04710): exodeoxyribonuclease III [K01142; EC 3.1.11.2]
* CGC52_07750: DNA polymerase I [K02335; EC 2.7.7.7]
* recJ (CGC52_05160): single-stranded-DNA-specific exonuclease RecJ [K07462; EC 3.1.-.-]
* CGC52_04010: DNA ligase (NAD(+)) LigA [K01972; EC 6.5.1.2]
